176279.9 (emmamglass/PATHGENN): Sulfur metabolism
Organism: Staphylococcus epidermidis RP62A
5 reactions and 9 genes.
The model file names no subsystems; reactions are grouped by the subsystem or pathway that their identifiers have in BiGG, VMH, KEGG or MetaCyc, so a group may be only a fragment of its pathway.
Identifiers like ser:SERP0366 are KEGG genes, often of other species, which seem to stand in for this genome's matching genes.

1. thiosulfate:6-decylubiquinone oxidoreductase (rxn04961_c), EC 1.8.5.2
   Decylubiquinone + 2 H2S2O3 <=> Decylubiquinol + Tetrathionate  (cytosol)
   Genes: ser:SERP0366

2. alkanesulfonate, reduced-FMN:oxygen oxidoreductase (rxn07204_c), EC 1.14.14.5
   Alkanesulfonate + FMNH2 + O2 <=> H2O + FMN + Sulfite + RCHO  (cytosol)
   Genes: pam:PANA_1376 or bbt:BBta_4737 or ava:Ava_2443

3. Phosphoadenylyl-Sulfate Reductase (Thioredoxin) (rxn33736_c), EC 1.8.4.8
   3-phosphoadenylylsulfate + trdrd <=> Adenosine 3-5-bisphosphate + H+ + Sulfite + trdox  (cytosol)
   Genes: ser:SERP2192

4. 3'-Phospho-5'-Adenylyl Sulfate 3'-Phosphohydrolase (rxn33222_c), EC 3.1.3.7
   H2O + 3-phosphoadenylylsulfate => Phosphate + APS  (cytosol)
   Genes: pca:Pcar_1558 or ser:SERP1267 or aae:aq_1630

5. L-Homocysteine Hydrogen-Sulfide-Lyase (Deaminating; 2-Oxobutanoate-Forming) (rxn00949_c), EC 4.4.1.2
   H2O + Homocysteine => NH3 + H+ + 2-Oxobutyrate + H2S  (cytosol)
   Genes: ser:SERP0095